Methane metabolism in Desulfotomaculum acetoxidans (strain ATCC 49208 / DSM 771 / VKM B-1644)
Subsystem of Path2Models BMID000000140667, a genome-scale metabolic model of Desulfotomaculum acetoxidans (strain ATCC 49208 / DSM 771 / VKM B-1644). It holds 31 reactions and 66 genes.
The model assigns no subsystems; reactions are grouped by the KEGG pathway of their KEGG reaction, so a group may be only a fragment of its pathway. Arrows are two-way because the pipeline did not curate directions.

- D-fructofuranose 1,6-bisphosphate(4-) <=> D-glyceraldehyde 3-phosphate + glycerone phosphate in the intracellular. D-fructose-1,6-bisphosphate D-glyceraldehyde-3-phosphate-lyase (glycerone-phosphate-forming) (EC 4.1.2.13), encoded by Dtox_0057 or MetaCyc_GHUF_2808_MONOMER.
- H(+) + D-fructofuranose 1,6-bisphosphate(4-) + ADP <=> ATP + beta-D-fructofuranose 6-phosphate(2-) in the intracellular. ATP:D-fructose-6-phosphate 1-phosphotransferase (EC 2.7.1.11), encoded by Dtox_0814 or Dtox_2143 or Dtox_1793 or MetaCyc_GHUF_833_MONOMER or MetaCyc_GHUF_2206_MONOMER.
- H2O + D-fructofuranose 1,6-bisphosphate(4-) <=> beta-D-fructofuranose 6-phosphate(2-) + phosphate in the intracellular. D-Fructose-1,6-bisphosphate 1-phosphohydrolase (EC 3.1.3.11), encoded by Dtox_1793 or Dtox_0814 or Dtox_2143 or MetaCyc_GHUF_1846_MONOMER.
- H2O + O-phospho-L-serine <=> L-serine + phosphate in the intracellular. O-phospho-L-serine phosphohydrolase (EC 3.1.3.2, 3.1.3.26, 3.1.3.3, 3.1.3.8), encoded by Dtox_0827.
- (6R)-5,10-methylenetetrahydrofolate + H2O + glycine <=> L-serine + (6S)-5,6,7,8-tetrahydrofolate in the intracellular. 5,10-Methylenetetrahydrofolate:glycine hydroxymethyltransferase (EC 2.1.2.1), encoded by Dtox_4177 or MetaCyc_GHUF_4272_MONOMER.
- H2O + glycine + 5,10-methylenetetrahydromethanopterin(3-) <=> L-serine + 5,6,7,8-tetrahydromethanopterin(3-) in the intracellular. 5,10-methylenetetrahydromethanopterin:glycine hydroxymethyltransferase (EC 2.1.2.-, 2.1.2.1), encoded by Dtox_4177.
- H(+) + acetyl-CoA(4-) + 5,6,7,8-tetrahydromethanopterin(3-) <=> CoA + 5-methyl-5,6,7,8-tetrahydromethanopterin + carbon monoxide(1+) in the intracellular. carbon monoxide dehydrogenase/acetyl-CoA synthase (CODH/ACS) (EC 1.2.7.4, 1.2.99.2, 2.1.1.245, 2.3.1.-, 2.3.1.169), encoded by Dtox_1272 or Dtox_1275 or Dtox_1270 or Dtox_2327 or Dtox_2328 or Dtox_2933 or Dtox_2934 or Dtox_3780 or Dtox_1271 or Dtox_3781.
- CO(2) + reduced ferredoxin <=> oxidized ferredoxin + H2O + carbon monoxide(1+) in the intracellular. carbon-monoxide,water:ferredoxin oxidoreductase (EC 1.2.7.4), encoded by Dtox_1270 or Dtox_2327 or Dtox_2328 or Dtox_2933 or Dtox_2934 or Dtox_3780.
- H(+) + CO(2) + reduced ferredoxin + acetyl-CoA(4-) <=> CoA + oxidized ferredoxin + pyruvate in the intracellular. pyruvate:ferredoxin 2-oxidoreductase (CoA-acetylating) (EC 1.2.7.-, 1.2.7.1), encoded by Dtox_0088 or Dtox_2061 or Dtox_2062 or MetaCyc_GHUF_91_MONOMER or MetaCyc_GHUF_100_MONOMER.
- H2O + pyruvate + ATP <=> 2 H(+) + AMP + phosphoenolpyruvate + phosphate in the intracellular. ATP:pyruvate,water phosphotransferase (EC 2.7.9.2), encoded by Dtox_2649 or Dtox_2728 or Dtox_3057 or Dtox_3844 or Dtox_0815 or MetaCyc_GHUF_2795_MONOMER.
- H2O + phosphoenolpyruvate <=> 2-phospho-D-glycerate in the intracellular. 2-phospho-D-glycerate hydro-lyase (phosphoenolpyruvate-forming) (EC 4.2.1.11), encoded by Dtox_2195 or Dtox_3933 or MetaCyc_GHUF_2259_MONOMER or MetaCyc_GHUF_4029_MONOMER.
- 3-phospho-D-glycerate <=> 2-phospho-D-glycerate in the intracellular. 2-Phospho-D-glycerate 2,3-phosphomutase (EC 5.4.2.1, 5.4.2.4), encoded by Dtox_1375 or Dtox_3431 or Dtox_3934 or MetaCyc_GHUF_3506_MONOMER or MetaCyc_GHUF_4030_MONOMER or MetaCyc_GHUF_1405_MONOMER.
- (2R)-2-O-phosphonato-3-sulfonatolactate(4-) <=> phosphoenolpyruvate + HSO(3)(-) in the intracellular. (2R)-O-phospho-3-sulfolactate sulfo-lyase (EC 4.4.1.19), encoded by Dtox_2359 or MetaCyc_GHUF_2424_MONOMER.
- L-serine + glyoxylate <=> glycine + 3-hydroxypyruvate in the intracellular. L-Serine:glyoxylate aminotransferase (EC 2.6.1.45), encoded by Dtox_4177.
- CoA + acetyl phosphate(2-) <=> acetyl-CoA(4-) + phosphate in the intracellular. acetyl-CoA:phosphate acetyltransferase (EC 2.3.1.8), encoded by Dtox_1171 or MetaCyc_GHUF_1191_MONOMER.
- acetyl phosphate(2-) + ADP <=> acetate + ATP in the intracellular. ATP:acetate phosphotransferase (EC 2.7.2.1, 2.7.2.15), encoded by Dtox_1170 or MetaCyc_GHUF_1190_MONOMER.
- methyl-CoM(1-) + dimethylaminium <=> trimethylamine + coenzyme M in the intracellular. Trimethylamine methyltransferase (EC 2.1.1.247, 2.1.1.250), encoded by Dtox_0024.
- methanophenazine + coenzyme M + Coenzyme B <=> CoM-S-S-CoB(4-) + dihydromethanophenazine in the intracellular. Coenzyme B:coenzyme M:methanophenazine oxidoreductase (EC 1.8.98.1), encoded by Dtox_1277 or Dtox_1348 or Dtox_1351 or Dtox_1352 or Dtox_1353 or Dtox_3573.
- NH4(+) + methyl-CoM(1-) <=> methylammonium + coenzyme M in the intracellular. monomethylamine:5-hydroxybenzimidazolylcobamide Co-methyltransferase (EC 2.1.1.247, 2.1.1.248), encoded by Dtox_0025.
- hydrogen peroxide + formaldehyde <=> methanol + dioxygen in the intracellular. Methanol:oxygen oxidereductase (EC 1.1.3.13), encoded by Dtox_0871.
- H(+) + NADH(2-) + formaldehyde <=> methanol + NAD(+) in the intracellular. methanol:NAD+ oxidoreductase (EC 1.1.1.244), encoded by Dtox_0871.
- 2 H(+) + 2 ferrocytochrome c + formaldehyde <=> methanol + 2 ferricytochrome c in the intracellular. methanol:ferricytochrome-c oxidoreductase (EC 1.1.2.7), encoded by Dtox_0871.
- H(+) + NADH(2-) + 3-phospho-hydroxypyruvate <=> 3-phospho-D-glycerate + NAD(+) in the intracellular. 3-Phospho-D-glycerate:NAD+ 2-oxidoreductase (EC 1.1.1.95), encoded by Dtox_4340 or MetaCyc_GHUF_4441_MONOMER.
- formate + NAD(+) <=> NADH(2-) + CO(2) in the intracellular. Formate:NAD+ oxidoreductase (EC 1.2.1.2), encoded by Dtox_3503 or Dtox_3507 or MetaCyc_GHUF_3579_MONOMER or MetaCyc_GHUF_3583_MONOMER.
- formate + NADP(+) <=> CO(2) + NADPH in the intracellular. formate:NADP+ oxidoreductase (EC 1.2.1.2, 1.2.1.43), encoded by Dtox_3503 or Dtox_3507 or MetaCyc_GHUF_3579_MONOMER or MetaCyc_GHUF_3583_MONOMER.
- 4 H(+) + methanofuranate(4-) + CO(2) + AH2 <=> N-formylmethanofuran(5-) + H2O + an oxidized electron acceptor in the intracellular. Formylmethanofuran:(acceptor) oxidoreductase (EC 1.2.99.5), encoded by Dtox_1669 or MetaCyc_GHUF_1716_MONOMER.
- N-formylmethanofuran(5-) + H2O <=> methanofuranate(4-) + formate in the intracellular. R08060 (EC 1.2.99.5), encoded by Dtox_1669.
- H(+) + NADH(2-) + oxaloacetate <=> NAD(+) + (S)-malate in the intracellular. (S)-malate:NAD+ oxidoreductase (EC 1.1.1.299, 1.1.1.37, 1.1.1.38), no gene assigned.
- 2-oxoglutarate + O-phospho-L-serine <=> 3-phospho-hydroxypyruvate + L-glutamate in the intracellular. 3-Phosphoserine:2-oxoglutarate aminotransferase (EC 2.6.1.52), no gene assigned.
- H(+) + reduced coenzyme F420 <=> H(+) + coenzyme gamma-F420-2(4-) + H2 in the intracellular. Hydrogen:Coenzyme F420 oxidoreductase (EC 1.12.98.1), encoded by MetaCyc_GHUF_1308_MONOMER.
- formaldehyde + glutathione <=> S-(hydroxymethyl)glutathione(1-) in the intracellular. S-(hydroxymethyl)glutathione synthase (EC 4.4.1.22), no gene assigned.

Genes: Dtox_0057, MetaCyc_GHUF_2808_MONOMER, Dtox_2195, Dtox_3933, MetaCyc_GHUF_2259_MONOMER, MetaCyc_GHUF_4029_MONOMER, Dtox_1375, Dtox_3431, Dtox_3934, MetaCyc_GHUF_3506_MONOMER, MetaCyc_GHUF_4030_MONOMER, MetaCyc_GHUF_1405_MONOMER, Dtox_0814, Dtox_2143, Dtox_1793, MetaCyc_GHUF_833_MONOMER, MetaCyc_GHUF_2206_MONOMER, MetaCyc_GHUF_1846_MONOMER, Dtox_4340, MetaCyc_GHUF_4441_MONOMER, Dtox_0827, Dtox_4177, MetaCyc_GHUF_4272_MONOMER, Dtox_1171, MetaCyc_GHUF_1191_MONOMER, Dtox_1170, MetaCyc_GHUF_1190_MONOMER, Dtox_2649, Dtox_2728, Dtox_3057, Dtox_3844, Dtox_0815, MetaCyc_GHUF_2795_MONOMER, Dtox_1270, Dtox_2327, Dtox_2328, Dtox_2933, Dtox_2934, Dtox_3780, Dtox_3503, Dtox_3507, MetaCyc_GHUF_3579_MONOMER, MetaCyc_GHUF_3583_MONOMER, Dtox_1669, Dtox_1272, Dtox_1275, Dtox_1271, Dtox_3781, Dtox_1277, Dtox_1348, Dtox_1351, Dtox_1352, Dtox_1353, Dtox_3573, Dtox_2359, MetaCyc_GHUF_2424_MONOMER, MetaCyc_GHUF_1716_MONOMER, Dtox_0024, Dtox_0025, Dtox_0088, Dtox_2061, Dtox_2062, MetaCyc_GHUF_91_MONOMER, MetaCyc_GHUF_100_MONOMER, Dtox_0871, MetaCyc_GHUF_1308_MONOMER